One subsystem of Path2Models BMID000000141597, a genome-scale metabolic model of Streptococcus parauberis (strain KCTC 11537): 42 reactions and 71 genes.
The model assigns no subsystems; reactions are grouped by the KEGG pathway of their KEGG reaction, so a group may be only a fragment of its pathway. Arrows are two-way because the pipeline did not curate directions.

1. D-fructose-1,6-bisphosphate D-glyceraldehyde-3-phosphate-lyase (glycerone-phosphate-forming), EC 4.1.2.13
   D-fructofuranose 1,6-bisphosphate(4-) <=> D-glyceraldehyde 3-phosphate + glycerone phosphate  (intracellular)
   Genes: STP_1424 or MetaCyc_GHCN_1481_MONOMER
   KEGG R01068, R01070

2. D-glyceraldehyde-3-phosphate:NAD+ oxidoreductase (phosphorylating), EC 1.2.1.12, 1.2.1.13, 1.2.1.59
   H(+) + NADH(2-) + 3-phosphonato-D-glyceroyl phosphate(4-) <=> D-glyceraldehyde 3-phosphate + NAD(+) + phosphate  (intracellular)
   Genes: STP_1661
   KEGG R01061

3. D-glyceraldehyde-3-phosphate aldose-ketose-isomerase, EC 5.3.1.1
   glycerone phosphate <=> D-glyceraldehyde 3-phosphate  (intracellular)
   Genes: STP_0413 or MetaCyc_GHCN_446_MONOMER
   KEGG R01015

4. D-glyceraldehyde-3-phosphate:NADP+ oxidoreductase (phosphorylating), EC 1.2.1.13, 1.2.1.59
   H(+) + 3-phosphonato-D-glyceroyl phosphate(4-) + NADPH <=> NADP(+) + D-glyceraldehyde 3-phosphate + phosphate  (intracellular)
   Genes: STP_1661 or MetaCyc_GHCN_1726_MONOMER or MetaCyc_GHCN_1091_MONOMER
   KEGG R01063

5. D-glyceraldehyde 3-phosphate:NADP+ oxidoreductase, EC 1.2.1.9
   H2O + NADP(+) + D-glyceraldehyde 3-phosphate <=> 2 H(+) + 3-phospho-D-glycerate + NADPH  (intracellular)
   Genes: MetaCyc_GHCN_1091_MONOMER or MetaCyc_GHCN_1726_MONOMER
   KEGG R01058

6. 2-Phospho-D-glycerate 2,3-phosphomutase, EC 5.4.2.1, 5.4.2.4
   3-phospho-D-glycerate <=> 2-phospho-D-glycerate  (intracellular)
   Genes: STP_0195 or STP_0402 or STP_0652 or STP_0653 or STP_1097 or MetaCyc_GHCN_227_MONOMER or MetaCyc_GHCN_435_MONOMER or MetaCyc_GHCN_686_MONOMER or MetaCyc_GHCN_687_MONOMER or MetaCyc_GHCN_1135_MONOMER
   KEGG R01518

7. 2-phospho-D-glycerate hydro-lyase (phosphoenolpyruvate-forming), EC 4.2.1.11
   H2O + phosphoenolpyruvate <=> 2-phospho-D-glycerate  (intracellular)
   Genes: STP_0468 or MetaCyc_GHCN_502_MONOMER
   KEGG R00658

8. ATP:3-phospho-D-glycerate 1-phosphotransferase, EC 2.7.2.3
   3-phosphonato-D-glyceroyl phosphate(4-) + ADP <=> 3-phospho-D-glycerate + ATP  (intracellular)
   Genes: STP_1660 or MetaCyc_GHCN_1725_MONOMER
   KEGG R01512

9. Ethanol:NADP+ oxidoreductase, EC 1.1.1.1, 1.1.1.184, 1.1.1.191, 1.1.1.2, 1.1.1.21, 1.1.1.215, 1.1.1.263, 1.1.1.265, 1.1.1.283, 1.1.1.71, 1.1.1.72, 1.1.1.79, 1.1.1.91
   H(+) + NADPH + acetaldehyde <=> ethanol + NADP(+)  (intracellular)
   Genes: STP_0041
   KEGG R00746

10. ethanol:NAD+ oxidoreductase, EC 1.1.1.1, 1.1.1.6, 1.1.1.71, 1.1.1.78
   H(+) + NADH(2-) + acetaldehyde <=> ethanol + NAD(+)  (intracellular)
   Genes: STP_0041 or MetaCyc_GHCN_1589_MONOMER
   KEGG R00754

11. ethanol:cytochrome c oxidoreductase, EC 1.1.2.8
   2 H(+) + 2 ferrocytochrome c + acetaldehyde <=> 2 ferricytochrome c + ethanol  (intracellular)
   Genes: STP_0041
   KEGG R05198

12. ethanol:cytochrome c oxidoreductase, EC 1.1.2.7
   2 H(+) + 2 a reduced cytochrome cL + acetaldehyde <=> ethanol + 2 Cytochrome cL  (intracellular)
   Genes: STP_0041
   KEGG R09127

13. (S)-Lactate:NAD+ oxidoreductase, EC 1.1.1.27
   H(+) + NADH(2-) + pyruvate <=> (S)-lactate + NAD(+)  (intracellular)
   Genes: STP_0692 or MetaCyc_GHCN_726_MONOMER
   KEGG R00703

14. enzyme N6-(dihydrolipoyl)lysine:NAD+ oxidoreductase, EC 1.8.1.4
   H(+) + NADH(2-) + Enzyme N6-(lipoyl)lysine <=> dihydrolipoylprotein + NAD(+)  (intracellular)
   Genes: STP_0765 or STP_0951 or STP_0952 or STP_0953 or STP_0954
   KEGG R07618

15. acetyl-CoA:enzyme N6-(dihydrolipoyl)lysine S-acetyltransferase, EC 2.3.1.12
   dihydrolipoylprotein + acetyl-CoA(4-) <=> CoA + [Dihydrolipoyllysine-residue acetyltransferase] S-acetyldihydrolipoyllysine  (intracellular)
   Genes: STP_0952 or STP_0765 or STP_0951 or STP_0953 or STP_0954
   KEGG R02569

16. R03270, EC 1.2.4.1
   H(+) + [Dihydrolipoyllysine-residue acetyltransferase] S-acetyldihydrolipoyllysine + Thiamine diphosphate <=> 2-Hydroxyethyl-ThPP + Enzyme N6-(lipoyl)lysine  (intracellular)
   Genes: STP_0953 or STP_0954 or STP_0765 or STP_0951 or STP_0952
   KEGG R03270

17. pyruvate:thiamin diphosphate acetaldehydetransferase (decarboxylating), EC 1.2.4.1, 2.2.1.6, 4.1.1.1
   H(+) + H(+) + pyruvate + Thiamine diphosphate <=> CO(2) + 2-Hydroxyethyl-ThPP  (intracellular)
   Genes: STP_0953 or STP_0954 or STP_0965 or STP_0765 or STP_0951 or STP_0952 or MetaCyc_GHCN_990_MONOMER or MetaCyc_GHCN_991_MONOMER or MetaCyc_GHCN_992_MONOMER
   KEGG R00014

18. ATP:oxaloacetate carboxy-lyase (transphosphorylating;phosphoenolpyruvate-forming), EC 4.1.1.49
   CO(2) + ADP + phosphoenolpyruvate <=> ATP + oxaloacetate  (intracellular)
   Genes: STP_0119 or STP_0410 or MetaCyc_GHCN_443_MONOMER
   KEGG R00341

19. GTP:oxaloacetate carboxy-lyase (adding GTP;phosphoenolpyruvate-forming), EC 4.1.1.32
   H(+) + oxaloacetate + GTP <=> CO(2) + GDP(2-) + phosphoenolpyruvate  (intracellular)
   Genes: STP_0119 or STP_0410 or MetaCyc_GHCN_443_MONOMER
   KEGG R00431

20. pyruvate:ferredoxin 2-oxidoreductase (CoA-acetylating), EC 1.2.7.-, 1.2.7.1
   H(+) + CO(2) + reduced ferredoxin + acetyl-CoA(4-) <=> CoA + oxidized ferredoxin + pyruvate  (intracellular)
   Genes: STP_0136 or STP_0765 or STP_0951 or STP_0952 or STP_0953 or STP_0954 or STP_1558
   KEGG R01196

21. ATP:pyruvate 2-O-phosphotransferase, EC 2.7.1.40
   pyruvate + ATP <=> H(+) + ADP + phosphoenolpyruvate  (intracellular)
   Genes: STP_0832 or STP_0940 or MetaCyc_GHCN_866_MONOMER
   KEGG R00200

22. ITP:oxaloacetate carboxy-lyase (adding ITP; phosphoenolpyruvate-forming), EC 4.1.1.32, 4.1.1.49
   H(+) + CO(2) + phosphoenolpyruvate + IDP <=> ITP(3-) + oxaloacetate  (intracellular)
   Genes: STP_0119 or STP_0410
   KEGG R00726

23. ATP:D-fructose-6-phosphate 1-phosphotransferase, EC 2.7.1.11
   H(+) + D-fructofuranose 1,6-bisphosphate(4-) + ADP <=> ATP + beta-D-fructofuranose 6-phosphate(2-)  (intracellular)
   Genes: STP_0833 or STP_0423 or MetaCyc_GHCN_867_MONOMER
   KEGG R00756, R04779

24. D-Fructose-1,6-bisphosphate 1-phosphohydrolase, EC 3.1.3.11
   H2O + D-fructofuranose 1,6-bisphosphate(4-) <=> beta-D-fructofuranose 6-phosphate(2-) + phosphate  (intracellular)
   Genes: STP_0423 or STP_0833 or MetaCyc_GHCN_456_MONOMER
   KEGG R00762, R04780

25. alpha-D-Glucose 6-phosphate ketol-isomerase, EC 5.3.1.9
   beta-D-fructofuranose 6-phosphate(2-) <=> alpha-D-glucose 6-phosphate(2-)  (intracellular)
   Genes: STP_1725 or MetaCyc_GHCN_1790_MONOMER
   KEGG R02740

26. Protein-N(pai)-phosphohistidine:sugar N(pai)-phosphotransferase, EC 2.7.1.69
   2 H(+) + alpha-D-glucose 6-phosphate(2-) + Protein histidine <=> D-glucopyranose + Protein N(pi)-phospho-L-histidine  (intracellular)
   Genes: STP_1502
   KEGG R02738

27. Protein-N(pai)-phosphohistidine:sugar N(pai)-phosphotransferase, EC 2.7.1.69
   2 H(+) + arbutin 6-phosphate + Protein histidine <=> hydroquinone O-beta-D-glucopyranoside + Protein N(pi)-phospho-L-histidine  (intracellular)
   Genes: STP_1502
   KEGG R05132

28. Protein-N(pai)-phosphohistidine:sugar N(pai)-phosphotransferase, EC 2.7.1.69
   2 H(+) + salicin-6-phosphate + Protein histidine <=> salicin + Protein N(pi)-phospho-L-histidine  (intracellular)
   Genes: STP_1502
   KEGG R04394

29. alpha-D-Glucose 1-phosphate 1,6-phosphomutase, EC 5.4.2.10, 5.4.2.2, 5.4.2.5, 5.4.2.6, 5.4.2.8
   alpha-D-glucose 6-phosphate(2-) <=> alpha-D-glucose 1-phosphate(2-)  (intracellular)
   Genes: STP_0782 or MetaCyc_GHCN_816_MONOMER
   KEGG R00959

30. alpha-D-Glucose 6-phosphate ketol-isomerase, EC 5.1.3.15, 5.3.1.9
   alpha-D-glucose 6-phosphate(2-) <=> beta-D-glucose 6-phosphate(2-)  (intracellular)
   Genes: STP_1725
   KEGG R02739

31. D-glucose-6-phosphate aldose-ketose-isomerase, EC 5.3.1.9
   beta-D-fructofuranose 6-phosphate(2-) <=> beta-D-glucose 6-phosphate(2-)  (intracellular)
   Genes: STP_1725 or MetaCyc_GHCN_1790_MONOMER
   KEGG R00771, R03321

32. ATP:beta-D-glucose 6-phosphotransferase, EC 2.7.1.1, 2.7.1.2
   H(+) + beta-D-glucose 6-phosphate(2-) + ADP <=> beta-D-glucose + ATP  (intracellular)
   Genes: STP_1133 or MetaCyc_GHCN_1171_MONOMER
   KEGG R01600

33. Polyphosphate:D-glucose 6-phosphotransferase, EC 2.7.1.63
   beta-D-glucose + an oligophosphate <=> an oligophosphate + beta-D-glucose 6-phosphate(2-)  (intracellular)
   Genes: STP_1133
   KEGG R02187

34. Polyphosphate:D-glucose 6-phosphotransferase, EC 2.7.1.63
   an oligophosphate + alpha-D-glucose <=> an oligophosphate + alpha-D-glucose 6-phosphate(2-)  (intracellular)
   Genes: STP_1133
   KEGG R02189

35. ATP:alpha-D-glucose 6-phosphotransferase, EC 2.7.1.1, 2.7.1.2
   H(+) + alpha-D-glucose 6-phosphate(2-) + ADP <=> ATP + alpha-D-glucose  (intracellular)
   Genes: STP_1133
   KEGG R01786

36. alpha-D-Glucose 6-phosphate phosphohydrolase, EC 3.1.3.9
   H2O + alpha-D-glucose 6-phosphate(2-) <=> phosphate + alpha-D-glucose  (intracellular)
   Genes: STP_1133
   KEGG R01788

37. ADP:D-glucose 6-phosphotransferase, EC 2.7.1.147
   H(+) + AMP + alpha-D-glucose 6-phosphate(2-) <=> ADP + alpha-D-glucose  (intracellular)
   Genes: STP_1133
   KEGG R09085

38. D-glucose 1-epimerase, EC 5.1.3.3
   beta-D-glucose <=> alpha-D-glucose  (intracellular)
   KEGG R01602

39. Arbutin 6-phosphate glucohydrolase, EC 3.2.1.86
   H2O + arbutin 6-phosphate <=> hydroquinone + beta-D-glucose 6-phosphate(2-)  (intracellular)
   Genes: STP_0100 or STP_0164 or STP_0332 or STP_0620 or STP_0648 or STP_0651 or STP_0655 or STP_0675 or STP_0705 or STP_0729 or MetaCyc_GHCN_132_MONOMER or MetaCyc_GHCN_365_MONOMER or MetaCyc_GHCN_654_MONOMER or MetaCyc_GHCN_682_MONOMER or MetaCyc_GHCN_685_MONOMER or MetaCyc_GHCN_689_MONOMER or MetaCyc_GHCN_709_MONOMER or MetaCyc_GHCN_763_MONOMER
   KEGG R05133

40. Salicin 6-phosphate glucohydrolase, EC 3.2.1.86
   H2O + salicin-6-phosphate <=> salicyl alcohol + beta-D-glucose 6-phosphate(2-)  (intracellular)
   Genes: STP_0100 or STP_0164 or STP_0332 or STP_0620 or STP_0648 or STP_0651 or STP_0655 or STP_0675 or STP_0705 or STP_0729 or MetaCyc_GHCN_132_MONOMER or MetaCyc_GHCN_365_MONOMER or MetaCyc_GHCN_654_MONOMER or MetaCyc_GHCN_682_MONOMER or MetaCyc_GHCN_685_MONOMER or MetaCyc_GHCN_689_MONOMER or MetaCyc_GHCN_709_MONOMER or MetaCyc_GHCN_763_MONOMER
   KEGG R05134

41. ADP:D-glucose 6-phosphotransferase, EC 2.7.1.147
   H(+) + AMP + beta-D-glucose 6-phosphate(2-) <=> beta-D-glucose + ADP  (intracellular)
   Genes: STP_1133
   KEGG R09086

42. ADP:D-fructose-6-phosphate 1-phosphotransferase, EC 2.7.1.146
   H(+) + AMP + D-fructofuranose 1,6-bisphosphate(4-) <=> ADP + beta-D-fructofuranose 6-phosphate(2-)  (intracellular)
   Genes: STP_0423 or STP_0833
   KEGG R05805, R09084

Genes: STP_1424, MetaCyc_GHCN_1481_MONOMER, STP_0041, MetaCyc_GHCN_1589_MONOMER, STP_0953, STP_0954, STP_0965, STP_0765, STP_0951, STP_0952, MetaCyc_GHCN_990_MONOMER, MetaCyc_GHCN_991_MONOMER, MetaCyc_GHCN_992_MONOMER, STP_0692, MetaCyc_GHCN_726_MONOMER, STP_0832, STP_0940, MetaCyc_GHCN_866_MONOMER, STP_0468, MetaCyc_GHCN_502_MONOMER, STP_0195, STP_0402, STP_0652, STP_0653, STP_1097, MetaCyc_GHCN_227_MONOMER, MetaCyc_GHCN_435_MONOMER, MetaCyc_GHCN_686_MONOMER, MetaCyc_GHCN_687_MONOMER, MetaCyc_GHCN_1135_MONOMER, STP_1661, STP_0413, MetaCyc_GHCN_446_MONOMER, STP_0833, STP_0423, MetaCyc_GHCN_867_MONOMER, MetaCyc_GHCN_456_MONOMER, STP_1502, STP_1725, MetaCyc_GHCN_1790_MONOMER, STP_0782, MetaCyc_GHCN_816_MONOMER, STP_1133, MetaCyc_GHCN_1171_MONOMER, STP_1660, MetaCyc_GHCN_1725_MONOMER, STP_0100, STP_0164, STP_0332, STP_0620, STP_0648, STP_0651, STP_0655, STP_0675, STP_0705, STP_0729, MetaCyc_GHCN_132_MONOMER, MetaCyc_GHCN_365_MONOMER, MetaCyc_GHCN_654_MONOMER, MetaCyc_GHCN_682_MONOMER, MetaCyc_GHCN_685_MONOMER, MetaCyc_GHCN_689_MONOMER, MetaCyc_GHCN_709_MONOMER, MetaCyc_GHCN_763_MONOMER, STP_0119, STP_0410, MetaCyc_GHCN_443_MONOMER, MetaCyc_GHCN_1726_MONOMER, MetaCyc_GHCN_1091_MONOMER, STP_0136, STP_1558

Subsystem: Glycolysis / Gluconeogenesis